Phenylobacterium-zucineum (paromita98/RECONSTRUCTION-OF-GENOME-SCALE-METABOLIC-MODEL): pyruvate fermentation to ethanol II
Organism: Phenylobacterium zucineum
18 reactions and 1 gene.

1. pyruvate:thiamin diphosphate acetaldehydetransferase (decarboxylating), EC 2.2.1.6, 4.1.3.18
   Pyruvate + H+ + TPP -> CO2 + 2-Hydroxyethyl-ThPP  (cytosol)
   Genes: NC_011144_1_967268_965556
   KEGG R00014; MetaNetX MNXR102428

2. Ethanol:NAD+ oxidoreductase, EC 1.1.1.1
   NAD + Ethanol <-> H+ + NADH + Acetaldehyde  (cytosol)
   KEGG R00754; MetaNetX MNXR95725

3. Glycerol:NAD+ oxidoreductase, EC 1.1.1.1
   NAD + Glycerol <-> H+ + NADH + D-Glyceraldehyde  (cytosol)
   KEGG R01036; MetaNetX MNXR95709

4. Retinol:NAD+ oxidoreductase, EC 1.1.1.1
   NAD + Retinol <-> H+ + NADH + Retinal  (cytosol)
   KEGG R02124; MetaNetX MNXR103439

5. Propane-1,3-diol:NAD+ 1-oxidoreductase, EC 1.1.1.1
   H+ + NADH + Propanal <-> NAD + Optal  (cytosol)
   KEGG R02377; MetaNetX MNXR95727

6. Phenylethylalcohol:NAD+ oxidoreductase, EC 1.1.1.1
   NAD + 2-phenylethanol <-> H+ + NADH + alpha-Tolualdehyde  (cytosol)
   KEGG R02611; MetaNetX MNXR95722

7. 4-Hydroxyphenylethanol:NAD+ oxidoreductase, EC 1.1.1.1
   NAD + Tyrosol <-> H+ + NADH + 4-Hydroxyphenylacetaldehyde  (cytosol)
   KEGG R04304; MetaNetX MNXR108795

8. rxn03282, EC 1.1.1.1
   NAD + 5beta-Cholestane-3alpha,7alpha,26-triol <-> H+ + NADH + 3alpha,7alpha-Dihydroxy-5beta-cholestan-26-al  (cytosol)
   KEGG R04805; MetaNetX MNXR109129

9. 3,4-Dihydroxyphenylethyleneglycol:NAD+ oxidoreductase, EC 1.1.1.1
   NAD + 3,4-Dihydroxyphenylethyleneglycol <-> H+ + NADH + 3,4-Dihydroxymandelaldehyde  (cytosol)
   KEGG R04880; MetaNetX MNXR94833

10. 3-Methylbutanol:NAD(P) oxidoreductase, EC 1.1.1.1
   NAD + Isoamyl alcohol <-> H+ + NADH + 3-Methylbutanal  (cytosol)
   MetaNetX MNXR95720

11. 1-hydroxymethylnaphthalene:NAD+ oxidoreductase, EC 1.1.1.1
   NAD + 1-Naphthalenemethanol <-> H+ + NADH + 1-Naphthaldehyde  (cytosol)
   KEGG R06917; MetaNetX MNXR110642

12. (2-naphthyl)methanol:NAD+ oxidoreductase, EC 1.1.1.1
   NAD + (2-Naphthyl)methanol <-> H+ + NADH + 2-Naphthaldehyde  (cytosol)
   KEGG R06927; MetaNetX MNXR110652

13. Trichloroethanol:NAD+ oxidoreductase, EC 1.1.1.1
   H+ + NADH + Chloral hydrate -> H2O + NAD + Trichloroethanol  (cytosol)
   KEGG R07105; MetaNetX MNXR110813

14. alcophosphamide:NAD+ oxidoreductase, EC 1.1.1.1
   H+ + NADH + Aldophosphamide <-> NAD + Alcophosphamide  (cytosol)
   KEGG R08281; MetaNetX MNXR111836

15. 2-phenyl-1,3-propanediol monocarbamate:NAD+ oxidoreductase, EC 1.1.1.1
   NAD + 2-Phenyl-1,3-propanediol monocarbamate <-> H+ + NADH + 3-Carbamoyl-2-phenylpropionaldehyde  (cytosol)
   KEGG R08306; MetaNetX MNXR111858

16. 4-hydroxy-5-phenyltetrahydro-1,3-oxazin-2-one:NAD+ oxidoreductase, EC 1.1.1.1
   NAD + 4-Hydroxy-5-phenyltetrahydro-1,3-oxazin-2-one <-> H+ + NADH + 5-Phenyl-1,3-oxazinane-2,4-dione  (cytosol)
   KEGG R08310; MetaNetX MNXR111862

17. trans-3-Chloro-2-propene-1-ol:NAD+ oxidoreductase, EC 1.1.1.1
   NAD + trans-3-Chloro-2-propene-1-ol <-> H+ + NADH + 3-Chloroallyl aldehyde  (cytosol)
   KEGG R05233; MetaNetX MNXR109409

18. cis-3-Chloro-2-propene-1-ol:NAD+ oxidoreductase, EC 1.1.1.1
   NAD + cis-3-Chloro-2-propene-1-ol <-> H+ + NADH + cis-3-Chloroallyl aldehyde  (cytosol)
   KEGG R05234; MetaNetX MNXR109410